Kineococcus radiotolerans SRS30216 (ModelSEED/ProjectNotebooks): Pyruvate metabolism
Organism: Kineococcus radiotolerans SRS30216 = ATCC BAA-149
6 reactions and 6 genes.
The model file names no subsystems; reactions are grouped by the subsystem or pathway that their identifiers have in BiGG, VMH, KEGG or MetaCyc, so a group may be only a fragment of its pathway.

- H2O + Glyoxalate + Acetyl-CoA => L-Malate + CoA + H+ in the cytosol. L-Malate glyoxylate-lyase (CoA-acetylating) (EC 2.3.3.9, 4.1.3.2), encoded by peg_328.
- L-Malate + FAD <=> FADH2 + Oxaloacetate in the cytosol. (S)-Malate:(acceptor) oxidoreductase (EC 1.1.5.4), encoded by peg_2311.
- Phosphate + 2 H+ + Oxaloacetate <=> H2O + CO2 + Phosphoenolpyruvate in the cytosol. Orthophosphate:oxaloacetate carboxyl-lyase (phosphorylating) (EC 4.1.1.31), encoded by peg_4405.
- NAD + H2O + L-Lactaldehyde <=> L-Lactate + NADH + 2 H+ in the cytosol. (S)-lactaldehyde:NAD+ oxidoreductase (EC 1.2.1.-, 1.2.1.21, 1.2.1.22), encoded by peg_1336.
- L-Lactate + 2 Cytochrome c3+ <=> Pyruvate + 2 H+ + 2 Cytochrome c2+ in the cytosol. (S)-Lactate:ferricytochrome-c 2-oxidoreductase (EC 1.1.2.3), encoded by peg_1338.
- ATP + Pyruvate + H2O => Phosphate + AMP + H+ + Phosphoenolpyruvate in the cytosol. ATP:pyruvate,water phosphotransferase (EC 2.7.9.2), encoded by peg_504.